Alanine, aspartate and glutamate metabolism in Mesosutterella multiformis
Subsystem of 2259133.3 (emmamglass/ProbioticsAndWomensHealth), a genome-scale metabolic model of Mesosutterella multiformis. It holds 14 reactions and 25 genes.
The model file names no subsystems; reactions are grouped by the subsystem or pathway that their identifiers have in BiGG, VMH, KEGG or MetaCyc, so a group may be only a fragment of its pathway.
The model names genes by KEGG entries, such as metk:FVF72_02645. These are probably homologs, not this organism's own genes.

- 2-Oxosuccinamate + H2O <-> NH3 + Oxaloacetate in the cytosol. 2-Oxosuccinamate amidohydrolase (EC 3.5.1.-, 3.5.1.3), encoded by metk:FVF72_02645 or hgn:E6W36_08880.
- 2-Oxoglutaramate + H2O <-> NH3 + 2-Oxoglutarate in the cytosol. 2-Oxoglutaramate amidohydrolase (EC 3.5.1.-, 3.5.1.111, 3.5.1.3), encoded by metk:FVF72_02645 or hgn:E6W36_08880.
- NADP + 2 L-Glutamate <-> NADPH + 2-Oxoglutarate + L-Glutamine + H+ in the cytosol. GOGAT (EC 1.4.1.13), encoded by bbay:A4V04_12670 or tmz:Tmz1t_0843.
- H2O + NADP + L-Glutamate <-> NADPH + NH3 + 2-Oxoglutarate + H+ in the cytosol. Glutamate Dehydrogenase 2 (EC 1.4.1.3, 1.4.1.4), encoded by bbay:A4V04_12670 or tmz:Tmz1t_0843.
- L-Alanine + 2-Oxoglutarate <-> Pyruvate + L-Glutamate in the cytosol. ALT (EC 2.6.1.2), encoded by csh:Closa_2622.
- ATP + NH3 + L-Glutamate -> ADP + Phosphate + L-Glutamine + H+ in the cytosol. Glutamate-Ammonia Ligase (EC 6.3.1.2), encoded by sutk:FG381_09795.
- H2O + L-Glutamine -> NH3 + L-Glutamate in the cytosol. GLUN (EC 3.5.1.2, 3.5.1.38, 6.3.5.4), encoded by haxi:HAALTHF_04080n or bbay:A4V04_06925 or bbay:A4V04_06935.
- L-Glutamine + D-fructose-6-phosphate <-> L-Glutamate + D-Glucosamine phosphate in the cytosol. Glucosamine--Fructose-6-Phosphate Aminotransferase (Isomerizing) (EC 2.6.1.16), encoded by sutt:SUTMEG_02320.
- H2O + ATP + L-Aspartate + L-Glutamine -> PPi + AMP + L-Glutamate + 2 H+ + L-Asparagine in the cytosol. AS (EC 6.3.5.4), encoded by nct:NMSP_0294.
- L-Asparagine + H2O -> NH3 + L-Aspartate in the cytosol. ASNN (EC 3.5.1.1, 3.5.1.38), encoded by sply:Q5A_008470 or bbay:A4V04_11415.
- L-Aspartate <-> NH3 + Fumarate in the cytosol. L-Aspartate ammonia-lyase (EC 3.5.1.38, 4.3.1.1), encoded by sutk:FG381_05400 or bbay:A4V04_09670.
- L-Argininosuccinate <-> L-Arginine + Fumarate in the cytosol. 2-(Nomega-L-arginino)succinate arginine-lyase (fumarate-forming) (EC 4.3.2.1), encoded by cbol:CGC65_22565 or bof:FQV39_26685 or bbay:A4V04_09610 or sutt:SUTMEG_05600 or bfz:BAU07_22445 or sutk:FG381_03235 or sutt:SUTMEG_05040.
- L-Aspartate <-> D-Aspartate in the cytosol. Aspartate Racemase (EC 5.1.1.13), encoded by cpas:Clopa_3858 or sutk:FG381_09630.
- ATP + L-Aspartate + Citrulline -> PPi + AMP + 2 H+ + L-Argininosuccinate in the cytosol. ARGSS (EC 6.3.4.5), encoded by sutt:SUTMEG_06230.